Valine, leucine and isoleucine degradation in Gardnerella vaginalis
Subsystem of 2702.456 (emmamglass/bacterialvaginosis_interactions), a genome-scale metabolic model of Gardnerella vaginalis. It holds 4 reactions and 3 genes.
The model file names no subsystems; reactions are grouped by the subsystem or pathway that their identifiers have in BiGG, VMH, KEGG or MetaCyc, so a group may be only a fragment of its pathway.
Gene identifiers with a prefix, such as gvh:HMPREF9231_0304, appear to be sequence matches in KEGG and can belong to other species.

1. Propionyl-Coa Carboxylase, EC 6.4.1.3
   Propionyl-CoA + H2CO3 + ATP → D-methylmalonyl-CoA + ADP + Phosphate + H+  (cytosol)
   Genes: gvh:HMPREF9231_0304 or gva:HMPREF0424_1199

2. Valine Transaminase, EC 2.6.1.42, 2.6.1.6
   2-Oxoglutarate + L-Valine ⇌ L-Glutamate + 3-Methyl-2-oxobutanoate  (cytosol)
   Genes: gva:HMPREF0424_0858

3. Isoleucine Transaminase, EC 2.6.1.42
   L-Isoleucine + 2-Oxoglutarate ⇌ 3MOP + L-Glutamate  (cytosol)
   Genes: gva:HMPREF0424_0858

4. BRANCHED-CHAINAMINOTRANSFERLEU-RXN, EC 2.6.1.42, 2.6.1.6, 2.6.1.67
   L-Leucine + 2-Oxoglutarate ⇌ 4MOP + L-Glutamate  (cytosol)
   Genes: gva:HMPREF0424_0858